Serinicoccus-marinus (paromita98/RECONSTRUCTION-OF-GENOME-SCALE-METABOLIC-MODEL): 6-gingerol analog biosynthesis (engineered)
Organism: Serinicoccus marinus
39 reactions and 7 genes.

- ATP + CoA + Butyrate -> PPi + H+ + AMP + Butyryl-CoA in the cytosol. Butanoate:CoA ligase (AMP-forming) (EC 6.2.1.3), encoded by NZ_CP043808_1_2898746_2900320.
- ATP + CoA + Palmitate -> PPi + H+ + AMP + Palmitoyl-CoA in the cytosol. Palmitate:CoA ligase (AMP-forming) (EC 6.2.1.3), encoded by NZ_CP043808_1_2898746_2900320.
- O2 + Palmitoyl-CoA -> H2O2 + (2E)-Hexadecenoyl-CoA in the cytosol. acyl-CoA oxidase (hexadecanoyl-CoA), peroxisomal (EC 1.3.3.6), encoded by NZ_CP043808_1_1190269_1189148 or NZ_CP043808_1_2552489_2554324 or NZ_CP043808_1_3218600_3217449.
- ATP + CoA + Ferulate -> PPi + H+ + AMP + Feruloyl-CoA in the cytosol. Ferulate:CoA ligase (AMP-forming) (EC 6.2.1.34), encoded by NZ_CP043808_1_105929_107392 or NZ_CP043808_1_2447642_2446161 or NZ_CP043808_1_2898761_2900296.
- ATP + CoA + fa1 -> PPi + AMP + fa1coa in the cytosol. FACOAL140(ISO) (EC 6.2.1.3), encoded by NZ_CP043808_1_2898746_2900320.
- ATP + CoA + fa4 -> PPi + AMP + fa4coa in the cytosol. FACOAL150(anteiso) (EC 6.2.1.3), encoded by NZ_CP043808_1_2898746_2900320.
- ATP + CoA + fa3 -> PPi + AMP + fa3coa in the cytosol. FACOAL150(ISO) (EC 6.2.1.3), encoded by NZ_CP043808_1_2898746_2900320.
- ATP + CoA + fa6 -> PPi + AMP + fa6coa in the cytosol. FACOAL160(ISO) (EC 6.2.1.3), encoded by NZ_CP043808_1_2898746_2900320.
- ATP + CoA + fa12 -> PPi + AMP + fa12coa in the cytosol. FACOAL170(anteiso) (EC 6.2.1.3), encoded by NZ_CP043808_1_2898746_2900320.
- ATP + CoA + fa11 -> PPi + AMP + fa11coa in the cytosol. FACOAL170(ISO) (EC 6.2.1.3), encoded by NZ_CP043808_1_2898746_2900320.
- ATP + CoA + Myristic acid -> PPi + H+ + AMP + Myristoyl-CoA in the cytosol. acyl-coenzyme A ligase (EC 6.2.1.3), encoded by NZ_CP043808_1_2898746_2900320.
- O2 + Myristoyl-CoA -> H2O2 + (2E)-Tetradecenoyl-CoA in the cytosol. acyl-CoA oxidase (EC 1.3.3.6), encoded by NZ_CP043808_1_1190269_1189148 or NZ_CP043808_1_2552489_2554324 or NZ_CP043808_1_3218600_3217449.
- ATP [cytosol] + CoA [cytosol] + H+ [extracellular space] + Decanoate [extracellular space] -> PPi [cytosol] + 2 H+ [cytosol] + AMP [cytosol] + Decanoyl-CoA [cytosol]. fatty-acid-CoA ligase (decanoate transport via vectoral Co-A coupling) (EC 6.2.1.3), encoded by NZ_CP043808_1_2898746_2900320.
- O2 + Decanoyl-CoA -> H2O2 + (2E)-Decenoyl-CoA in the cytosol. acyl-CoA oxidase (decanoyl-CoA), peroxisomal (EC 1.3.3.6), encoded by NZ_CP043808_1_1190269_1189148 or NZ_CP043808_1_2552489_2554324 or NZ_CP043808_1_3218600_3217449.
- ATP [cytosol] + CoA [cytosol] + H+ [extracellular space] + ddca [extracellular space] -> PPi [cytosol] + 2 H+ [cytosol] + AMP [cytosol] + Lauroyl-CoA [cytosol]. fatty-acid-CoA ligase (dodecanoate transport via vectoral Co-A coupling) (EC 6.2.1.3), encoded by NZ_CP043808_1_2898746_2900320.
- O2 + Lauroyl-CoA -> H2O2 + (2E)-Dodecenoyl-CoA in the cytosol. acyl-CoA oxidase (dodecanoyl-CoA), peroxisomal (EC 1.3.3.6), encoded by NZ_CP043808_1_1190269_1189148 or NZ_CP043808_1_2552489_2554324 or NZ_CP043808_1_3218600_3217449.
- ATP [cytosol] + CoA [cytosol] + H+ [extracellular space] + Myristic acid [extracellular space] -> PPi [cytosol] + 2 H+ [cytosol] + AMP [cytosol] + Myristoyl-CoA [cytosol]. fatty-acid-CoA ligase (tetradecanoate transport via vectoral Co-A coupling) (EC 6.2.1.3), encoded by NZ_CP043808_1_2898746_2900320.
- ATP [cytosol] + CoA [cytosol] + H+ [extracellular space] + tetradecenoate [extracellular space] -> PPi [cytosol] + H+ [cytosol] + AMP [cytosol] + Tetradecenoyl-CoA [cytosol]. fatty-acid-CoA ligase (tetradecenoate transport via vectoral Co-A coupling) (EC 6.2.1.3), encoded by NZ_CP043808_1_2898746_2900320.
- ATP [cytosol] + CoA [cytosol] + H+ [extracellular space] + Palmitate [extracellular space] -> PPi [cytosol] + 2 H+ [cytosol] + AMP [cytosol] + Palmitoyl-CoA [cytosol]. fatty-acid-CoA ligase (hexadecanoate transport via vectoral Co-A coupling) (EC 6.2.1.3), encoded by NZ_CP043808_1_2898746_2900320.
- ATP [cytosol] + CoA [cytosol] + H+ [extracellular space] + hexadecenoate [extracellular space] -> PPi [cytosol] + H+ [cytosol] + AMP [cytosol] + Hexadecenoyl-CoA [cytosol]. fatty-acid-CoA ligase (hexadecenoate transport via vectoral Co-A coupling) (EC 6.2.1.3), encoded by NZ_CP043808_1_2898746_2900320.
- ATP [cytosol] + CoA [cytosol] + H+ [extracellular space] + ocdca [extracellular space] -> PPi [cytosol] + 2 H+ [cytosol] + AMP [cytosol] + strcoa [cytosol]. fatty-acid-CoA ligase (octadecanoate transport via vectoral Co-A coupling) (EC 6.2.1.3), encoded by NZ_CP043808_1_2898746_2900320.
- H+ + O2 + strcoa -> H2O2 + (2E)-Octadecenoyl-CoA in the cytosol. acyl-CoA oxidase (octadecanoyl-CoA), peroxisomal (EC 1.3.3.6), encoded by NZ_CP043808_1_1190269_1189148 or NZ_CP043808_1_2552489_2554324 or NZ_CP043808_1_3218600_3217449.
- ATP [cytosol] + CoA [cytosol] + H+ [extracellular space] + octadecenoate [extracellular space] -> PPi [cytosol] + H+ [cytosol] + AMP [cytosol] + Octadecenoyl-CoA [cytosol]. fatty-acid-CoA ligase (octadecenoate transport via vectoral Co-A coupling) (EC 6.2.1.3), encoded by NZ_CP043808_1_2898746_2900320.
- ATP [cytosol] + CoA [cytosol] + H+ [extracellular space] + Hexanoate [extracellular space] -> PPi [cytosol] + 2 H+ [cytosol] + AMP [cytosol] + Hexanoyl-CoA [cytosol]. fatty-acid-CoA ligase (hexanoate transport via vectoral Co-A coupling) (EC 6.2.1.3), encoded by NZ_CP043808_1_2898746_2900320.
- ATP [cytosol] + CoA [cytosol] + H+ [extracellular space] + octanoate [extracellular space] -> PPi [cytosol] + 2 H+ [cytosol] + AMP [cytosol] + Octanoyl-CoA [cytosol]. fatty-acid-CoA ligase (octanoate transport via vectoral Co-A coupling) (EC 6.2.1.3), encoded by NZ_CP043808_1_2898746_2900320.
- ATP + CoA + octanoate -> PPi + H+ + AMP + Octanoyl-CoA in the cytosol. octanoyl-CoA ligase (EC 6.2.1.3), encoded by NZ_CP043808_1_2898746_2900320.
- ATP + CoA + octadecynoate -> PPi + AMP + Octadecynoyl-CoA in the cytosol. fatty-acid--CoA ligase (octadecynoate) (EC 6.2.1.3), encoded by NZ_CP043808_1_2898746_2900320.
- ATP + CoA + ocdca -> PPi + H+ + AMP + strcoa in the cytosol. acyl-coenzyme A ligase (EC 6.2.1.3), encoded by NZ_CP043808_1_2898746_2900320.
- ATP + CoA + ddca -> PPi + H+ + AMP + Lauroyl-CoA in the cytosol. acyl-coenzyme A ligase (EC 6.2.1.3), encoded by NZ_CP043808_1_2898746_2900320.
- ATP + CoA + Decanoate -> PPi + H+ + AMP + Decanoyl-CoA in the cytosol. fatty-acid--CoA ligase (decanoate), peroxisomal (EC 6.2.1.3), encoded by NZ_CP043808_1_2898746_2900320.
- ATP + CoA + Fatty acid (Iso-C16:1) <-> PPi + H+ + AMP + Iso-C16:1 CoA in the cytosol. fatty-acid--CoA ligase (Iso-C16:1) (EC 6.2.1.3), encoded by NZ_CP043808_1_2898746_2900320.
- ATP + CoA + Fatty acid (Anteiso-C17:1) <-> PPi + H+ + AMP + Anteiso-C17:1 CoA in the cytosol. fatty-acid--CoA ligase (anteiso-C17:1) (EC 6.2.1.3), encoded by NZ_CP043808_1_2898746_2900320.
- ATP + CoA + Fatty acid (Iso-C17:1) <-> PPi + H+ + AMP + Iso-C17:1 CoA in the cytosol. fatty-acid--CoA ligase (Iso-C17:1) (EC 6.2.1.3), encoded by NZ_CP043808_1_2898746_2900320.
- ATP + CoA + fa1 -> PPi + AMP + Iso-C14:0 CoA in the cytosol. fatty-acid--CoA ligase (Iso-C14:0) (EC 6.2.1.3), encoded by NZ_CP043808_1_2898746_2900320.
- ATP + CoA + fa4 -> PPi + AMP + Anteiso-C15:0 CoA in the cytosol. fatty-acid--CoA ligase (anteiso-C15:0) (EC 6.2.1.3), encoded by NZ_CP043808_1_2898746_2900320.
- ATP + CoA + fa3 -> PPi + AMP + Iso-C15:0 CoA in the cytosol. fatty-acid--CoA ligase (Iso-C15:0) (EC 6.2.1.3), encoded by NZ_CP043808_1_2898746_2900320.
- ATP + CoA + fa6 -> PPi + AMP + Iso-C16:0 CoA in the cytosol. fatty-acid--CoA ligase (Iso-C16:0) (EC 6.2.1.3), encoded by NZ_CP043808_1_2898746_2900320.
- ATP + CoA + fa11 -> PPi + AMP + Iso-C17:0 CoA in the cytosol. fatty-acid--CoA ligase (Iso-C17:0) (EC 6.2.1.3), encoded by NZ_CP043808_1_2898746_2900320.
- ATP + CoA + Oleate -> PPi + H+ + AMP + cis-octadec-9-enoyl-coa in the cytosol. acyl coa transferase (c18:1(c9)) (EC 6.2.1.3), encoded by NZ_CP043808_1_2898746_2900320.

Genes: NZ_CP043808_1_2898746_2900320, NZ_CP043808_1_105929_107392, NZ_CP043808_1_2447642_2446161, NZ_CP043808_1_2898761_2900296, NZ_CP043808_1_1190269_1189148, NZ_CP043808_1_2552489_2554324, NZ_CP043808_1_3218600_3217449